SwL1_transposed_filled_constrained (YahyaFarooqi/AntiGEM): Membrane bioenergetics
Organism: Bacillus subtilis subsp. subtilis str. 168
3 reactions and 10 genes.
The model file names no subsystems; reactions are grouped by the subsystem or pathway that their identifiers have in BiGG, VMH, KEGG or MetaCyc, so a group may be only a fragment of its pathway.

1. Cytochrome c reductase  menaquinol 7 3 protons
   2 Ferricytochrome c C42H50FeN8O6S2 [cytosol] + H+ [cytosol] + Menaquinol 7 [cytosol] -> 2 Ferrocytochrome c C42H50FeN8O6S2 [cytosol] + 3 H+ [extracellular space] + Menaquinone 7 [cytosol]
   Genes: qcrA [BSU22560] and qcrB [BSU22550] and qcrC [BSU22540]
   MetaNetX MNXR138193

2. Cytochrome c oxidase  He   2, EC 1.9.3.1
   2 Ferrocytochrome c C42H50FeN8O6S2 [cytosol] + 6 H+ [cytosol] + 0.5 O2 [cytosol] -> 2 Ferricytochrome c C42H50FeN8O6S2 [cytosol] + H2O [cytosol] + 4 H+ [extracellular space]
   Genes: ctaC [BSU14890] and ctaD [BSU14900] and ctaE [BSU14910] and ctaF [BSU14920]
   MetaNetX MNXR138190

3. NADH dehydrogenase  Menaquinone 7  no proton
   H+ + Menaquinone 7 + Nicotinamide adenine dinucleotide - reduced -> Menaquinol 7 + Nicotinamide adenine dinucleotide  (cytosol)
   Genes: yutJ [BSU32200] or ndh [BSU12290] or yumB [BSU32100]
   Rhea 35562, 35559; MetaNetX MNXR101871